superpathway of glucose and xylose degradation in Ruminococcus sp.
Subsystem of Generated by homology with MetaCyc database (JunGeng/Microbiota-D3), a genome-scale metabolic model of Ruminococcus sp.. It holds 8 reactions and 9 genes.

reaction | equation | compartment | EC | gene rule | PMID
L-LACTATE-DEHYDROGENASE-RXN: L-lactate dehydrogenase | (S)-lactate + NAD+ ⇌ NADH + H+ + pyruvate | system | 1.1.1.27 | YP_007784035.1 | -
DLACTDEHYDROGNAD-RXN: D-lactate dehydrogenase | NADH + H+ + pyruvate → (R)-lactate + NAD+ | system | 1.1.1.28 | YP_007783003.1 | -
3PGAREARR-RXN: 2,3-bisphosphoglycerate-independent phosphoglycerate mutase;2,3-bisphosphoglycerate-dependent phosphoglycerate mutase;cofactor-independent phosphoglycerate mutase | 2-phospho-D-glycerate ⇌ 3-phospho-D-glycerate | system | 5.4.2.12 | YP_007784845.1 | -
PHOSGLYPHOS-RXN: phosphoglycerate kinase;3-phosphoglycerate kinase | ATP + 3-phospho-D-glycerate ⇌ ADP + 3-phospho-D-glyceroyl-phosphate | system | 2.7.2.3 | YP_007784838.1 | -
GAPOXNPHOSPHN-RXN: glyceraldehyde-3-phosphate dehydrogenase;NAD-dependent glyceraldehyde-3-phosphate dehydrogenase;NAD+-dependent glyceraldehyde-3-phosphate dehydrogenase;glyceraldehyde 3-phosphate dehydrogenase | D-glyceraldehyde 3-phosphate + NAD+ + phosphate ⇌ 3-phospho-D-glyceroyl-phosphate + NADH + H+ | system | 1.2.1.12 | YP_007784837.1 | -
2TRANSKETO-RXN: transketolase;D-fructose 6-phosphate:D-glyceraldehyde-3-phosphate glycolaldehydetransferase | D-erythrose 4-phosphate + D-xylulose 5-phosphate ⇌ beta-D-fructofuranose 6-phosphate + D-glyceraldehyde 3-phosphate | system | 2.2.1.1 | YP_007783465.1 | -
2PGADEHYDRAT-RXN: enolase;phosphoglycerate enolase;phosphopyruvate hydratase | 2-phospho-D-glycerate ⇌ phosphoenolpyruvate + H2O | system | 4.2.1.11 | YP_007782162.1 or YP_007784616.1 | -
PEPDEPHOS-RXN: pyruvate kinase | ADP + phosphoenolpyruvate + H+ → ATP + pyruvate | system | 2.7.1.40 | YP_007783050.1 | -

Genes: YP_007784035.1, YP_007784837.1, YP_007783003.1, YP_007784845.1, YP_007783465.1, YP_007782162.1, YP_007784616.1, YP_007784838.1, YP_007783050.1